A KEGG organism pathway
Organism: Ralstonia pickettii DTP0602 (Prokaryotes > Bacteria > Betaproteobacteria > Ralstonia) (part 6 of 11)
Derived from the reference map by orthology, which does not show that the pathway is active here.

Reaction sequence 82 (genes listed for only part of it):
2. Phenylacetyl-CoA <=> 2-(1,2-Epoxy-1,2-dihydrophenyl)acetyl-CoA. Phenylacetyl-CoA + Oxygen + NADPH + H+ <=> 2-(1,2-Epoxy-1,2-dihydrophenyl)acetyl-CoA + H2O + NADP+ (R09838, EC 1.14.13.149). Catalysed by ring-1,2-phenylacetyl-CoA epoxidase subunit PaaA: paaA (N234_19690), paaA (N234_31265); ring-1,2-phenylacetyl-CoA epoxidase subunit PaaB: N234_19695, N234_31260; ring-1,2-phenylacetyl-CoA epoxidase subunit PaaC: N234_19700, N234_31255; ring-1,2-phenylacetyl-CoA epoxidase subunit PaaD: N234_19705, N234_31250; ring-1,2-phenylacetyl-CoA epoxidase subunit PaaE: N234_19710, N234_31245.
3. 2-(1,2-Epoxy-1,2-dihydrophenyl)acetyl-CoA <=> 2-Oxepin-2(3H)-ylideneacetyl-CoA (R09837, EC 5.3.3.18). Catalysed by 2-(1,2-epoxy-1,2-dihydrophenyl)acetyl-CoA isomerase: N234_05980, N234_09295, N234_12005, N234_13135, N234_18650, N234_20060, N234_24390.
4. 2-Oxepin-2(3H)-ylideneacetyl-CoA <=> 3-Oxo-5,6-dehydrosuberyl-CoA semialdehyde. Reaction R09836. No gene is listed for this step.
5. 3-Oxo-5,6-dehydrosuberyl-CoA semialdehyde <=> 3-Oxo-5,6-dehydrosuberyl-CoA. Reaction R09820. No gene is listed for this step.
6. 3-Oxo-5,6-dehydrosuberyl-CoA <=> 5-Carboxy-2-pentenoyl-CoA. 3-Oxo-5,6-dehydrosuberyl-CoA + CoA <=> 5-Carboxy-2-pentenoyl-CoA + Acetyl-CoA (R09839, EC 2.3.1.223). Catalysed by 2-(1,2-epoxy-1,2-dihydrophenyl)acetyl-CoA isomerase: N234_05980, N234_09295, N234_12005, N234_13135, N234_18650, N234_20060, N234_24390.
7. 5-Carboxy-2-pentenoyl-CoA <=> (3S)-3-Hydroxyadipyl-CoA. 5-Carboxy-2-pentenoyl-CoA + H2O <=> (3S)-3-Hydroxyadipyl-CoA (R06942, EC 4.2.1.17). Catalysed by enoyl-CoA hydratase: N234_18640; 3-hydroxyacyl-CoA dehydrogenase / enoyl-CoA hydratase / 3-hydroxybutyryl-CoA epimerase: N234_35745.
8. (3S)-3-Hydroxyadipyl-CoA <=> 3-Oxoadipyl-CoA. (3S)-3-Hydroxyadipyl-CoA + NAD+ <=> 3-Oxoadipyl-CoA + NADH + H+ (R06941, EC 1.1.1.157, 1.1.1.35). Catalysed by 3-hydroxybutyryl-CoA dehydrogenase: N234_01275, N234_05185, N234_06065, N234_06070, N234_09625, N234_09630, N234_09690, N234_29890; 3-hydroxyacyl-CoA dehydrogenase / enoyl-CoA hydratase / 3-hydroxybutyryl-CoA epimerase: N234_35745.
9. 3-Oxoadipyl-CoA <=> Succinyl-CoA. Succinyl-CoA + Acetyl-CoA <=> CoA + 3-Oxoadipyl-CoA (R00829, EC 2.3.1.16). Catalysed by acetyl-CoA acyltransferase: N234_07620, N234_24635, N234_02240, N234_10955.

Reaction sequence 83:
1. Nitrate <=> Nitrite. Reaction R00798 (narZ, narH, N234_24710, N234_32805, N234_24985, N234_24980), as in step 1 of reaction sequence 46.
Alternative to step 1: Nitrate <=> Nitrite. Reaction R03071 (N234_24985), as in step 1 of reaction sequence 46.
2. Nitrite <=> Nitric oxide. Nitric oxide + H2O + Ferricytochrome c <=> Nitrite + Ferrocytochrome c + H+ (R00783, EC 1.7.2.1). Catalysed by nitrite reductase (NO-forming) / hydroxylamine reductase: N234_32830. Alternatively: Nitric oxide + H2O + Oxidized azurin <=> Nitrite + Reduced azurin + H+ (R00785, EC 1.7.2.1). Catalysed by nitrite reductase (NO-forming) / hydroxylamine reductase: N234_32830.
3. Nitric oxide <=> Nitrous oxide. 2 Nitric oxide + 2 Ferrocytochrome c + 2 H+ <=> Nitrous oxide + 2 Ferricytochrome c + H2O (R00294, EC 1.7.2.5). Catalysed by nitric oxide reductase subunit B: N234_33095.
4. Nitrous oxide <=> Nitrogen. Nitrogen + 2 Ferricytochrome c + H2O <=> Nitrous oxide + 2 Ferrocytochrome c + 2 H+ (R02804, EC 1.7.2.4). Catalysed by nitrous-oxide reductase: N234_05265.

Reaction sequence 84 (genes listed for only part of it):
1. p-Xylene <=> 4-Methylbenzyl alcohol. Reaction R05288. No gene is listed for this step.
2. 4-Methylbenzyl alcohol <=> p-Tolualdehyde. 4-Methylbenzyl alcohol + NAD+ <=> p-Tolualdehyde + NADH + H+ (R05282, EC 1.1.1.90). Catalysed by aryl-alcohol dehydrogenase: N234_37550, N234_37810.
3. p-Tolualdehyde <=> Toluate. p-Tolualdehyde + NADP+ + H2O <=> Toluate + NADPH + H+ (R05289, EC 1.2.1.28). Catalysed by benzaldehyde dehydrogenase (NAD): N234_33690.
4. New starting compound: o-Xylene <=> 2-Methylbenzyl alcohol. Reaction R05442. No gene is listed for this step.
5. 2-Methylbenzyl alcohol <=> 2-Methylbenzaldehyde. 2-Methylbenzyl alcohol + NAD+ <=> 2-Methylbenzaldehyde + NADH + H+ (R05348, EC 1.1.1.90). Catalysed by aryl-alcohol dehydrogenase: N234_37550, N234_37810.
6. 2-Methylbenzaldehyde <=> o-Toluate. 2-Methylbenzaldehyde + NADP+ + H2O <=> o-Toluate + NADPH + H+ (R05663, EC 1.2.1.28). Catalysed by benzaldehyde dehydrogenase (NAD): N234_33690.
7. New starting compound: m-Xylene <=> 3-Methylbenzyl alcohol. Reaction R05443. No gene is listed for this step.
8. 3-Methylbenzyl alcohol <=> 3-Methylbenzaldehyde. 3-Methylbenzyl alcohol + NAD+ <=> 3-Methylbenzaldehyde + NADH + H+ (R05347, EC 1.1.1.90). Catalysed by aryl-alcohol dehydrogenase: N234_37550, N234_37810.
9. 3-Methylbenzaldehyde <=> m-Methylbenzoate. 3-Methylbenzaldehyde + NADP+ + H2O <=> m-Methylbenzoate + NADPH + H+ (R05664, EC 1.2.1.28). Catalysed by benzaldehyde dehydrogenase (NAD): N234_33690.

Reaction sequence 85 (genes listed for only part of it):
1. L-Tryptophan <=> L-Formylkynurenine. L-Tryptophan + Oxygen <=> L-Formylkynurenine (R00678, EC 1.13.11.11). Catalysed by tryptophan 2,3-dioxygenase: N234_15865, N234_22310.
2. L-Formylkynurenine <=> L-Kynurenine. L-Formylkynurenine + H2O <=> Formate + L-Kynurenine (R01959, EC 3.5.1.9). Catalysed by arylformamidase: N234_17120; arylformamidase: N234_15855.
3. L-Kynurenine <=> 3-Hydroxy-L-kynurenine. Reaction R01960. No gene is listed for this step.
4. 3-Hydroxy-L-kynurenine <=> 3-Hydroxyanthranilate. 3-Hydroxy-L-kynurenine + H2O <=> 3-Hydroxyanthranilate + L-Alanine (R02668, EC 3.7.1.3). Catalysed by kynureninase: N234_15860.
5. 3-Hydroxyanthranilate <=> 2-Amino-3-carboxymuconate semialdehyde. Reaction R02665. No gene is listed for this step.
6. 2-Amino-3-carboxymuconate semialdehyde <=> Quinolinate. Quinolinate + H2O <=> 2-Amino-3-carboxymuconate semialdehyde (R04293). Non-enzymatic.
7. Quinolinate <=> Nicotinate D-ribonucleotide. Reaction R03348 (N234_17335), as in step 3 of reaction sequence 23.
8. Nicotinate D-ribonucleotide <=> Deamino-NAD+. Reaction R03005 (N234_04265), as in step 4 of reaction sequence 23.
9. Deamino-NAD+ <=> NAD+. Reaction R00257 (nadE), as in step 5 of reaction sequence 23.

Reaction sequence 86 (genes listed for only part of it):
1. Sulfur-carrier protein <=> Adenylyl-[sulfur-carrier protein]. Reaction R07459. No gene is listed for this step.
2. Adenylyl-[sulfur-carrier protein] <=> Thiocarboxy-[sulfur-carrier protein]. Reaction R07461. No gene is listed for this step.
3. New starting compound: Glycine <=> Iminoglycine. Glycine + Oxygen <=> Iminoglycine + Hydrogen peroxide (R07463, EC 1.4.3.19). Catalysed by glycine oxidase: N234_00965.
4. 1-Deoxy-D-xylulose 5-phosphate + Iminoglycine + Thiocarboxy-[sulfur-carrier protein] <=> 2-[(2R,5Z)-2-Carboxy-4-methylthiazol-5(2H)-ylidene]ethyl phosphate. 1-Deoxy-D-xylulose 5-phosphate + Iminoglycine + Thiocarboxy-[sulfur-carrier protein] <=> 2-[(2R,5Z)-2-Carboxy-4-methylthiazol-5(2H)-ylidene]ethyl phosphate + Sulfur-carrier protein + 2 H2O (R10247, EC 2.8.1.10). Catalysed by thiazole synthase: N234_00975.
5. 2-[(2R,5Z)-2-Carboxy-4-methylthiazol-5(2H)-ylidene]ethyl phosphate <=> 2-(2-Carboxy-4-methylthiazol-5-yl)ethyl phosphate. Reaction R09977. No gene is listed for this step.
6. New starting compound: Aminoimidazole ribotide <=> 4-Amino-2-methyl-5-(phosphooxymethyl)pyrimidine. Aminoimidazole ribotide + S-Adenosyl-L-methionine <=> 4-Amino-2-methyl-5-(phosphooxymethyl)pyrimidine + 5'-Deoxyadenosine + L-Methionine + Formate + CO (R03472, EC 4.1.99.17). Catalysed by phosphomethylpyrimidine synthase: N234_00960.
7. 4-Amino-2-methyl-5-(phosphooxymethyl)pyrimidine <=> 4-Amino-5-hydroxymethyl-2-methylpyrimidine diphosphate. ATP + 4-Amino-2-methyl-5-(phosphooxymethyl)pyrimidine <=> ADP + 4-Amino-5-hydroxymethyl-2-methylpyrimidine diphosphate (R04509, EC 2.7.4.7). Catalysed by hydroxymethylpyrimidine/phosphomethylpyrimidine kinase: N234_01010.
8. 4-Amino-5-hydroxymethyl-2-methylpyrimidine diphosphate + 2-(2-Carboxy-4-methylthiazol-5-yl)ethyl phosphate <=> Thiamin monophosphate. 4-Amino-5-hydroxymethyl-2-methylpyrimidine diphosphate + 2-(2-Carboxy-4-methylthiazol-5-yl)ethyl phosphate <=> Thiamin monophosphate + Diphosphate + CO2 (R10712, EC 2.5.1.3). Catalysed by thiamine-phosphate pyrophosphorylase: N234_00980.
9. Thiamin monophosphate <=> Thiamin diphosphate. ATP + Thiamin monophosphate <=> ADP + Thiamin diphosphate (R00617, EC 2.7.4.16). Catalysed by thiamine-monophosphate kinase: N234_17925.

Reaction sequence 87 (genes listed for only part of it):
1. D-Erythrose 4-phosphate <=> 4-Phospho-D-erythronate. Reaction R01825. No gene is listed for this step.
2. 4-Phospho-D-erythronate <=> 2-Oxo-3-hydroxy-4-phosphobutanoate. Reaction R04210. No gene is listed for this step.
3. 2-Oxo-3-hydroxy-4-phosphobutanoate <=> O-Phospho-4-hydroxy-L-threonine. O-Phospho-4-hydroxy-L-threonine + 2-Oxoglutarate <=> 2-Oxo-3-hydroxy-4-phosphobutanoate + L-Glutamate (R05085, EC 2.6.1.52). Catalysed by phosphoserine aminotransferase: N234_04000.
4. O-Phospho-4-hydroxy-L-threonine <=> 2-Amino-3-oxo-4-phosphonooxybutyrate. O-Phospho-4-hydroxy-L-threonine + NAD+ <=> 2-Amino-3-oxo-4-phosphonooxybutyrate + NADH + H+ (R05681, EC 1.1.1.262). Catalysed by 4-hydroxythreonine-4-phosphate dehydrogenase: pdxA (N234_02480), N234_21940.
5. 2-Amino-3-oxo-4-phosphonooxybutyrate <=> 3-Amino-2-oxopropyl phosphate. 2-Amino-3-oxo-4-phosphonooxybutyrate <=> 3-Amino-2-oxopropyl phosphate + CO2 (R07406, EC 1.1.1.262). Catalysed by 4-hydroxythreonine-4-phosphate dehydrogenase: pdxA, N234_21940.
6. 3-Amino-2-oxopropyl phosphate <=> Pyridoxine phosphate. 3-Amino-2-oxopropyl phosphate + 1-Deoxy-D-xylulose 5-phosphate <=> Pyridoxine phosphate + Orthophosphate + 2 H2O (R05838, EC 2.6.99.2). Catalysed by pyridoxine 5-phosphate synthase: N234_14535.
7. Pyridoxine phosphate <=> Pyridoxal phosphate. Pyridoxine phosphate + Oxygen <=> Hydrogen peroxide + Pyridoxal phosphate (R00278, EC 1.4.3.5). Catalysed by pyridoxamine 5'-phosphate oxidase: N234_15785.

Reaction sequence 88 (genes listed for only part of it):
1. Xanthine <=> Urate. Reaction R02103 (N234_10300, N234_10485, N234_28735, N234_10290, N234_10490, N234_28730, N234_04760, N234_04755, N234_10295, N234_10495, N234_28725), as in step 7 of reaction sequence 32.
2. Urate <=> 5-Hydroxyisourate. Urate + NADH + H+ + Oxygen <=> 5-Hydroxyisourate + NAD+ + H2O (R09514, EC 1.14.13.113). Catalysed by FAD-dependent urate hydroxylase: N234_07905.
3. 5-Hydroxyisourate <=> 5-Hydroxy-2-oxo-4-ureido-2,5-dihydro-1H-imidazole-5-carboxylate. 5-Hydroxyisourate + H2O <=> 5-Hydroxy-2-oxo-4-ureido-2,5-dihydro-1H-imidazole-5-carboxylate (R06601, EC 3.5.2.17). Catalysed by 5-hydroxyisourate hydrolase: N234_04720, N234_32080, N234_32085.
4. 5-Hydroxy-2-oxo-4-ureido-2,5-dihydro-1H-imidazole-5-carboxylate <=> (S)-Allantoin. 5-Hydroxy-2-oxo-4-ureido-2,5-dihydro-1H-imidazole-5-carboxylate <=> (S)-Allantoin + CO2 (R06604, EC 4.1.1.97). Catalysed by 2-oxo-4-hydroxy-4-carboxy-5-ureidoimidazoline decarboxylase: N234_04700, N234_32100.
5. (S)-Allantoin <=> Allantoate. (S)-Allantoin + H2O <=> Allantoate (R02425, EC 3.5.2.5). Catalysed by allantoinase: N234_04705, N234_10720, N234_33900.
6. Allantoate <=> Urea. Reaction R02422. No gene is listed for this step.

Reaction sequence 89 (genes listed for only part of it):
1. Uracil <=> 5,6-Dihydrouracil. Reaction R00978 or R00977. No gene is listed for this step.
2. 5,6-Dihydrouracil <=> 3-Ureidopropionate. 5,6-Dihydrouracil + H2O <=> 3-Ureidopropionate (R02269, EC 3.5.2.2). Catalysed by dihydropyrimidinase: N234_00210, N234_17530.
3. 3-Ureidopropionate <=> beta-Alanine. 3-Ureidopropionate + H2O <=> beta-Alanine + CO2 + Ammonia (R00905, EC 3.5.1.6). Catalysed by beta-ureidopropionase / N-carbamoyl-L-amino-acid hydrolase: N234_07305, N234_07410, N234_23195, N234_28270, N234_35245.
4. New starting compound: Thymine <=> (R)-5,6-Dihydrothymine. Reaction R01415 or R11026. No gene is listed for this step.
5. (R)-5,6-Dihydrothymine <=> (R)-3-Ureidoisobutyrate. (R)-5,6-Dihydrothymine + H2O <=> (R)-3-Ureidoisobutyrate (R03055, EC 3.5.2.2). Catalysed by dihydropyrimidinase: N234_00210, N234_17530.
6. (R)-3-Ureidoisobutyrate <=> (R)-3-Amino-2-methylpropanoate. (R)-3-Ureidoisobutyrate + H2O <=> (R)-3-Amino-2-methylpropanoate + CO2 + Ammonia (R04666, EC 3.5.1.6). Catalysed by beta-ureidopropionase / N-carbamoyl-L-amino-acid hydrolase: N234_07305, N234_07410, N234_23195, N234_28270, N234_35245.

Reaction sequence 90 (genes listed for only part of it):
1. Cyclohexane-1-carboxylate <=> Cyclohexane-1-carbonyl-CoA. Cyclohexane-1-carboxylate + CoA + ATP <=> Cyclohexane-1-carbonyl-CoA + AMP + Diphosphate (R05620, EC 6.2.1.-). Catalysed by cyclohexanecarboxylate-CoA ligase: N234_30130.
2. Cyclohexane-1-carbonyl-CoA <=> Cyclohex-1-ene-1-carbonyl-CoA. Cyclohexane-1-carbonyl-CoA + Acceptor <=> Cyclohex-1-ene-1-carbonyl-CoA + Reduced acceptor (R05619, EC 1.3.-.-). Catalysed by cyclohexanecarboxyl-CoA dehydrogenase: N234_30135.
3. Cyclohex-1-ene-1-carbonyl-CoA <=> 2-Hydroxycyclohexane-1-carbonyl-CoA. Reaction R05600. No gene is listed for this step.
4. 2-Hydroxycyclohexane-1-carbonyl-CoA <=> 2-Oxocyclohexane-1-carbonyl-CoA. 2-Hydroxycyclohexane-1-carbonyl-CoA + NAD+ <=> 2-Oxocyclohexane-1-carbonyl-CoA + NADH + H+ (R05582, EC 1.1.1.-). Catalysed by 2-hydroxycyclohexanecarboxyl-CoA dehydrogenase: N234_06000, N234_09165, N234_30145.
5. 2-Oxocyclohexane-1-carbonyl-CoA <=> Pimeloyl-CoA. 2-Oxocyclohexane-1-carbonyl-CoA + H2O <=> Pimeloyl-CoA (R05592, EC 3.1.2.-). Catalysed by 2-ketocyclohexanecarboxyl-CoA hydrolase: N234_06005, N234_30140.

Reaction sequence 91 (genes listed for only part of it):
1. D-Glucose 1-phosphate <=> ADP-glucose. Reaction R00948. No gene is listed for this step.
2. ADP-glucose <=> Amylose. Reaction R02421. No gene is listed for this step.
3. Amylose <=> Starch (R02110, EC 2.4.1.18). Catalysed by 1,4-alpha-glucan branching enzyme: N234_29600.
4. Starch <=> Maltodextrin. Starch + n H2O <=> (n+1) Maltodextrin (R11261, EC 3.2.1.68). Catalysed by isoamylase: N234_29605.
5. Maltodextrin <=> 1-alpha-D-[(1->4)-alpha-D-Glucosyl](n-1)-alpha-D-glucopyranoside (R01824, EC 5.4.99.15). Catalysed by (1->4)-alpha-D-glucan 1-alpha-D-glucosylmutase: N234_29625.
6. 1-alpha-D-[(1->4)-alpha-D-Glucosyl](n-1)-alpha-D-glucopyranoside <=> alpha,alpha-Trehalose. 1-alpha-D-[(1->4)-alpha-D-Glucosyl](n-1)-alpha-D-glucopyranoside + H2O <=> alpha,alpha-Trehalose + Maltodextrin (R11256, EC 3.2.1.141). Catalysed by maltooligosyltrehalose trehalohydrolase: N234_29620.

Reaction sequence 92 (genes listed for only part of it):
1. D-Glucose 1-phosphate <=> CDP-glucose. CTP + D-Glucose 1-phosphate <=> Diphosphate + CDP-glucose (R00956, EC 2.7.7.33). Catalysed by glucose-1-phosphate cytidylyltransferase: N234_33365.
2. CDP-glucose <=> CDP-4-dehydro-6-deoxy-D-glucose. CDP-glucose <=> CDP-4-dehydro-6-deoxy-D-glucose + H2O (R02426, EC 4.2.1.45). Catalysed by CDP-glucose 4,6-dehydratase: N234_33370.
3. CDP-4-dehydro-6-deoxy-D-glucose <=> CDP-4-dehydro-3,6-dideoxy-D-glucose. CDP-4-dehydro-3,6-dideoxy-D-glucose + NAD+ + H2O <=> CDP-4-dehydro-6-deoxy-D-glucose + NADH + H+ (R03391, EC 1.17.1.1). Catalysed by CDP-4-dehydro-6-deoxyglucose reductase, E3: N234_12145, N234_17270, N234_29150, N234_31055. Alternatively: CDP-4-dehydro-3,6-dideoxy-D-glucose + NADP+ + H2O <=> CDP-4-dehydro-6-deoxy-D-glucose + NADPH + H+ (R03392, EC 1.17.1.1). Catalysed by CDP-4-dehydro-6-deoxyglucose reductase, E3: N234_12145, N234_17270, N234_29150, N234_31055.
4. CDP-4-dehydro-3,6-dideoxy-D-glucose <=> CDP-abequose. Reaction R08711. No gene is listed for this step.

Reaction sequence 93 (genes listed for only part of it):
1. UDP-N-acetyl-alpha-D-glucosamine <=> UDP-N-acetyl-2-amino-2-deoxy-D-glucuronate. UDP-N-acetyl-alpha-D-glucosamine + 2 NAD+ + H2O <=> UDP-N-acetyl-2-amino-2-deoxy-D-glucuronate + 2 NADH + 2 H+ (R00421, EC 1.1.1.136). Catalysed by UDP-N-acetyl-D-glucosamine dehydrogenase: N234_28860.
2. UDP-N-acetyl-2-amino-2-deoxy-D-glucuronate <=> UDP-2-acetamido-2-deoxy-alpha-D-ribo-hex-3-uluronate. UDP-N-acetyl-2-amino-2-deoxy-D-glucuronate + NAD+ <=> UDP-2-acetamido-2-deoxy-alpha-D-ribo-hex-3-uluronate + NADH + H+ (R10140, EC 1.1.1.335). Catalysed by UDP-N-acetyl-2-amino-2-deoxyglucuronate dehydrogenase: N234_28855.
3. UDP-2-acetamido-2-deoxy-alpha-D-ribo-hex-3-uluronate <=> UDP-2-acetamido-3-amino-2,3-dideoxy-alpha-D-glucuronate. UDP-2-acetamido-2-deoxy-alpha-D-ribo-hex-3-uluronate + L-Glutamate <=> UDP-2-acetamido-3-amino-2,3-dideoxy-alpha-D-glucuronate + 2-Oxoglutarate (R10141, EC 2.6.1.98). Catalysed by UDP-2-acetamido-2-deoxy-ribo-hexuluronate aminotransferase: N234_28845.
4. UDP-2-acetamido-3-amino-2,3-dideoxy-alpha-D-glucuronate <=> UDP-2,3-diacetamido-2,3-dideoxy-alpha-D-glucuronate. Acetyl-CoA + UDP-2-acetamido-3-amino-2,3-dideoxy-alpha-D-glucuronate <=> CoA + UDP-2,3-diacetamido-2,3-dideoxy-alpha-D-glucuronate (R10100, EC 2.3.1.201). Catalysed by UDP-2-acetamido-3-amino-2,3-dideoxy-glucuronate N-acetyltransferase: N234_28850.
5. UDP-2,3-diacetamido-2,3-dideoxy-alpha-D-glucuronate <=> UDP-2,3-diacetamido-2,3-dideoxy-alpha-D-mannuronate. Reaction R09600. No gene is listed for this step.

Reaction sequence 94 (genes listed for only part of it):
1. L-Arginine <=> Agmatine. L-Arginine <=> Agmatine + CO2 (R00566, EC 4.1.1.19). Catalysed by arginine decarboxylase: N234_16790.
2. Agmatine <=> Putrescine. Agmatine + H2O <=> Putrescine + Urea (R01157, EC 3.5.3.11). Catalysed by agmatinase: N234_25605.
3. New starting compound: S-Adenosyl-L-methionine <=> S-Adenosylmethioninamine. Reaction R00178. No gene is listed for this step.
4. S-Adenosylmethioninamine + Putrescine <=> Spermidine. S-Adenosylmethioninamine + Putrescine <=> 5'-Methylthioadenosine + Spermidine (R01920, EC 2.5.1.16). Catalysed by spermidine synthase: N234_08410, N234_18110.

Reaction sequence 95 (genes listed for only part of it):
1. Putrescine <=> gamma-L-Glutamylputrescine. Reaction R07414. No gene is listed for this step.
2. gamma-L-Glutamylputrescine <=> gamma-Glutamyl-gamma-aminobutyraldehyde. gamma-L-Glutamylputrescine + H2O + Oxygen <=> gamma-Glutamyl-gamma-aminobutyraldehyde + Ammonia + Hydrogen peroxide (R07415, EC 1.4.3.-). Catalysed by gamma-glutamylputrescine oxidase: N234_34520.
3. gamma-Glutamyl-gamma-aminobutyraldehyde <=> 4-(L-gamma-Glutamylamino)butanoate. gamma-Glutamyl-gamma-aminobutyraldehyde + NAD+ + H2O <=> 4-(L-gamma-Glutamylamino)butanoate + NADH + H+ (R07417, EC 1.2.1.99). Catalysed by 4-(gamma-glutamylamino)butanal dehydrogenase: N234_37425. Alternatively: gamma-Glutamyl-gamma-aminobutyraldehyde + NADP+ + H2O <=> 4-(L-gamma-Glutamylamino)butanoate + NADPH + H+ (R07418, EC 1.2.1.99). Catalysed by 4-(gamma-glutamylamino)butanal dehydrogenase: N234_37425.
4. 4-(L-gamma-Glutamylamino)butanoate <=> 4-Aminobutanoate. Reaction R07419. No gene is listed for this step.

Reaction sequence 96 (genes listed for only part of it):
1. D-Glucuronate <=> D-Fructuronate. Reaction R01482. No gene is listed for this step.
2. D-Fructuronate <=> D-Mannonate. Reaction R02454. No gene is listed for this step.
3. D-Mannonate <=> 2-Dehydro-3-deoxy-D-gluconate. D-Mannonate <=> 2-Dehydro-3-deoxy-D-gluconate + H2O (R05606, EC 4.2.1.8). Catalysed by mannonate dehydratase: N234_35380.
4. 2-Dehydro-3-deoxy-D-gluconate <=> 2-Dehydro-3-deoxy-6-phospho-D-gluconate. ATP + 2-Dehydro-3-deoxy-D-gluconate <=> ADP + 2-Dehydro-3-deoxy-6-phospho-D-gluconate (R01541, EC 2.7.1.45). Catalysed by 2-dehydro-3-deoxygluconokinase: N234_27175.
5. 2-Dehydro-3-deoxy-6-phospho-D-gluconate <=> Pyruvate + D-Glyceraldehyde 3-phosphate. Reaction R05605 (N234_27180), as in step 4 of reaction sequence 44.

Reaction sequence 97 (genes listed for only part of it):
1. D-Ribulose 5-phosphate <=> D-Arabinose 5-phosphate. D-Arabinose 5-phosphate <=> D-Ribulose 5-phosphate (R01530, EC 5.3.1.13). Catalysed by arabinose-5-phosphate isomerase: N234_01825.
2. D-Arabinose 5-phosphate <=> 3-Deoxy-D-manno-octulosonate 8-phosphate. 3-Deoxy-D-manno-octulosonate 8-phosphate + Orthophosphate <=> Phosphoenolpyruvate + D-Arabinose 5-phosphate + H2O (R03254, EC 2.5.1.55). Catalysed by 2-dehydro-3-deoxyphosphooctonate aldolase (KDO 8-P synthase): N234_05600.
3. 3-Deoxy-D-manno-octulosonate 8-phosphate <=> 3-Deoxy-D-manno-octulosonate. Reaction R03350. No gene is listed for this step.
4. 3-Deoxy-D-manno-octulosonate <=> CMP-3-deoxy-D-manno-octulosonate. CTP + 3-Deoxy-D-manno-octulosonate <=> Diphosphate + CMP-3-deoxy-D-manno-octulosonate (R03351, EC 2.7.7.38). Catalysed by 3-deoxy-manno-octulosonate cytidylyltransferase (CMP-KDO synthetase): N234_03005.

Reaction sequence 98 (genes listed for only part of it):
1. Tetrahydrofolate <=> 5,10-Methylenetetrahydrofolate. Reaction R00945 (N234_16050), as in step 6 of reaction sequence 72.
2. 5,10-Methylenetetrahydrofolate <=> 5,10-Methenyltetrahydrofolate. 5,10-Methylenetetrahydrofolate + NADP+ <=> 5,10-Methenyltetrahydrofolate + NADPH (R01220, EC 1.5.1.5). Catalysed by methylenetetrahydrofolate dehydrogenase (NADP+) / methenyltetrahydrofolate cyclohydrolase: N234_06850.
3. 5,10-Methenyltetrahydrofolate <=> 10-Formyltetrahydrofolate. 5,10-Methenyltetrahydrofolate + H2O <=> 10-Formyltetrahydrofolate + H+ (R01655, EC 3.5.4.9). Catalysed by methylenetetrahydrofolate dehydrogenase (NADP+) / methenyltetrahydrofolate cyclohydrolase: N234_06850.
4. 10-Formyltetrahydrofolate <=> Tetrahydrofolate. Reaction R00943. No gene is listed for this step.

Reaction sequence 99 (genes listed for only part of it):
1. Sulfate <=> Adenylyl sulfate. ATP + Sulfate <=> Diphosphate + Adenylyl sulfate (R00529, EC 2.7.7.4). Catalysed by sulfate adenylyltransferase subunit 1: N234_17070; sulfate adenylyltransferase subunit 2: N234_17075.
2. Adenylyl sulfate <=> 3'-Phosphoadenylyl sulfate. Reaction R00509. No gene is listed for this step.
3. 3'-Phosphoadenylyl sulfate <=> Sulfite. Thioredoxin + 3'-Phosphoadenylyl sulfate <=> Thioredoxin disulfide + Sulfite + Adenosine 3',5'-bisphosphate (R02021, EC 1.8.4.8). Catalysed by phosphoadenosine phosphosulfate reductase: N234_17080.
4. Sulfite <=> Hydrogen sulfide. Hydrogen sulfide + 3 NADP+ + 3 H2O <=> Sulfite + 3 NADPH + 3 H+ (R00858, EC 1.8.1.2). Catalysed by sulfite reductase (NADPH) flavoprotein alpha-component: N234_33970; sulfite reductase (NADPH) hemoprotein beta-component: N234_12740, N234_17090.

Reaction sequence 100 (genes listed for only part of it):
1. Pyruvate <=> (R)-2-Methylmalate. Reaction R07399. No gene is listed for this step.
2. (R)-2-Methylmalate <=> 2-Methylmaleate. (R)-2-Methylmalate <=> 2-Methylmaleate + H2O (R03896, EC 4.2.1.35). Catalysed by 3-isopropylmalate/(R)-2-methylmalate dehydratase large subunit: N234_14870, N234_21165, N234_23660, N234_23690, N234_37620; 3-isopropylmalate/(R)-2-methylmalate dehydratase small subunit: N234_14860, N234_21160, N234_23665, N234_37625.
3. 2-Methylmaleate <=> D-erythro-3-Methylmalate. 2-Methylmaleate + H2O <=> D-erythro-3-Methylmalate (R03898, EC 4.2.1.35). Catalysed by 3-isopropylmalate/(R)-2-methylmalate dehydratase large subunit: N234_14870, N234_21165, N234_23660, N234_23690, N234_37620; 3-isopropylmalate/(R)-2-methylmalate dehydratase small subunit: N234_14860, N234_21160, N234_23665, N234_37625.
4. D-erythro-3-Methylmalate <=> 2-Oxobutanoate. 2-Oxobutanoate + CO2 + NADH + H+ <=> D-erythro-3-Methylmalate + NAD+ (R00994, EC 1.1.1.85). Catalysed by 3-isopropylmalate dehydrogenase: N234_14855, N234_37715.

Reaction sequence 101 (genes listed for only part of it):
1. UDP-glucose <=> UDP-glucuronate. UDP-glucose + H2O + 2 NAD+ <=> UDP-glucuronate + 2 NADH + 2 H+ (R00286, EC 1.1.1.22). Catalysed by UDPglucose 6-dehydrogenase: N234_04055.
2. UDP-glucuronate <=> UDP-L-Ara4O. Reaction R07658. No gene is listed for this step.
3. UDP-L-Ara4O <=> UDP-L-Ara4N. Reaction R07659. No gene is listed for this step.
4. UDP-L-Ara4N <=> UDP-L-Ara4FN. Reaction R07660. No gene is listed for this step.
5. UDP-L-Ara4FN <=> Undecaprenyl phosphate alpha-L-Ara4FN. UDP-L-Ara4FN + di-trans,poly-cis-Undecaprenyl phosphate <=> Undecaprenyl phosphate alpha-L-Ara4FN + UDP (R07661, EC 2.4.2.53). Catalysed by undecaprenyl-phosphate 4-deoxy-4-formamido-L-arabinose transferase: N234_29825.
6. Undecaprenyl phosphate alpha-L-Ara4FN <=> Undecaprenyl phosphate alpha-L-Ara4N. Undecaprenyl phosphate alpha-L-Ara4FN + H2O <=> Undecaprenyl phosphate alpha-L-Ara4N + Formate (R07662, EC 3.5.1.-). Catalysed by undecaprenyl phosphate-alpha-L-ara4FN deformylase: N234_29840.

Reaction sequence 102 (genes listed for only part of it):
1. 5-(2-Hydroxyethyl)-4-methylthiazole <=> 4-Methyl-5-(2-phosphooxyethyl)thiazole. Reaction R04448. No gene is listed for this step.
2. New starting compound: 4-Amino-5-hydroxymethyl-2-methylpyrimidine <=> 4-Amino-2-methyl-5-(phosphooxymethyl)pyrimidine. ATP + 4-Amino-5-hydroxymethyl-2-methylpyrimidine <=> ADP + 4-Amino-2-methyl-5-(phosphooxymethyl)pyrimidine (R03471, EC 2.7.1.49). Catalysed by hydroxymethylpyrimidine/phosphomethylpyrimidine kinase: N234_01010.
3. 4-Amino-2-methyl-5-(phosphooxymethyl)pyrimidine <=> 4-Amino-5-hydroxymethyl-2-methylpyrimidine diphosphate. Reaction R04509 (N234_01010), as in step 7 of reaction sequence 86.
4. 4-Amino-5-hydroxymethyl-2-methylpyrimidine diphosphate + 4-Methyl-5-(2-phosphooxyethyl)thiazole <=> Thiamin monophosphate. 4-Amino-5-hydroxymethyl-2-methylpyrimidine diphosphate + 4-Methyl-5-(2-phosphooxyethyl)thiazole <=> Diphosphate + Thiamin monophosphate (R03223, EC 2.5.1.3). Catalysed by thiamine-phosphate pyrophosphorylase: N234_00980.

Reaction sequence 103 (genes listed for only part of it):
1. Dimethylallyl diphosphate + Isopentenyl diphosphate <=> Geranyl diphosphate. Dimethylallyl diphosphate + Isopentenyl diphosphate <=> Diphosphate + Geranyl diphosphate (R01658, EC 2.5.1.1). Catalysed by farnesyl diphosphate synthase: N234_15475.
2. Geranyl diphosphate + Isopentenyl diphosphate <=> trans,trans-Farnesyl diphosphate. Geranyl diphosphate + Isopentenyl diphosphate <=> Diphosphate + trans,trans-Farnesyl diphosphate (R02003, EC 2.5.1.10). Catalysed by farnesyl diphosphate synthase: N234_15475.
3. trans,trans-Farnesyl diphosphate + Isopentenyl diphosphate <=> Geranylgeranyl diphosphate. Reaction R02061. No gene is listed for this step.

Reaction sequence 104 (genes listed for only part of it):
1. L-Methionine <=> S-Adenosyl-L-methionine. Orthophosphate + Diphosphate + S-Adenosyl-L-methionine <=> ATP + L-Methionine + H2O (R00177, EC 2.5.1.6). Catalysed by S-adenosylmethionine synthetase: N234_00935, N234_08915.
2. S-Adenosyl-L-methionine <=> S-Adenosyl-L-homocysteine. Reaction R04858. No gene is listed for this step.
3. S-Adenosyl-L-homocysteine <=> L-Homocysteine. S-Adenosyl-L-homocysteine + H2O <=> Adenosine + L-Homocysteine (R00192, EC 3.13.2.1). Catalysed by adenosylhomocysteinase: N234_01015.
4. L-Serine + L-Homocysteine <=> L-Cystathionine. Reaction R01290. No gene is listed for this step.

Reaction sequence 105 (genes listed for only part of it):
1. Putrescine <=> N-Acetylputrescine. Reaction R01156. No gene is listed for this step.
2. N-Acetylputrescine <=> N4-Acetylaminobutanal. N-Acetylputrescine + H2O + Oxygen <=> N4-Acetylaminobutanal + Ammonia + Hydrogen peroxide (R04025, EC 1.4.3.4). Catalysed by monoamine oxidase: N234_34470, N234_34540.
3. N4-Acetylaminobutanal <=> 4-Acetamidobutanoate. N4-Acetylaminobutanal + NAD+ + H2O <=> 4-Acetamidobutanoate + NADH + H+ (R05050, EC 1.2.1.3). Catalysed by aldehyde dehydrogenase (NAD+): N234_03770, N234_11175, N234_12630, N234_23300, N234_29465, N234_36370.
4. 4-Acetamidobutanoate <=> 4-Aminobutanoate. Reaction R01987. No gene is listed for this step.

Reaction sequence 106 (genes listed for only part of it):
1. Triacylglycerol <=> 1,2-Diacyl-sn-glycerol. Triacylglycerol + H2O <=> 1,2-Diacyl-sn-glycerol + Fatty acid (R02250, EC 3.1.1.3). Catalysed by triacylglycerol lipase: N234_06565.
2. 1,2-Diacyl-sn-glycerol <=> 1-Acylglycerol. 1,2-Diacyl-sn-glycerol + H2O <=> 1-Acylglycerol + Fatty acid (R02687, EC 3.1.1.3). Catalysed by triacylglycerol lipase: N234_06565.
3. 1-Acylglycerol <=> Glycerol. Reaction R01351. No gene is listed for this step.

Reaction sequence 107 (genes listed for only part of it):
1. Toluene <=> Benzyl alcohol. Reaction R02550. No gene is listed for this step.
2. Benzyl alcohol <=> Benzaldehyde. Benzyl alcohol + NAD+ <=> Benzaldehyde + NADH + H+ (R01763, EC 1.1.1.90). Catalysed by aryl-alcohol dehydrogenase: N234_37550, N234_37810.
3. Benzaldehyde <=> Benzoate. Benzaldehyde + NAD+ + H2O <=> Benzoate + NADH + H+ (R01419, EC 1.2.1.28). Catalysed by benzaldehyde dehydrogenase (NAD): N234_33690.

Reaction sequence 108:
1. Starch <=> D-Glucose 1-phosphate. Starch + Orthophosphate <=> Amylose + D-Glucose 1-phosphate (R02111, EC 2.4.1.1). Catalysed by glycogen phosphorylase: N234_29615; 4-alpha-glucanotransferase: N234_29610.
2. D-Glucose 1-phosphate <=> D-Glucose 6-phosphate (R08639, EC 5.4.2.2). Catalysed by phosphomannomutase / phosphoglucomutase: N234_16540.

Reaction sequence 109 (genes listed for only part of it):
1. Sedoheptulose 7-phosphate <=> D-glycero-alpha-D-manno-Heptose 7-phosphate (R09769, EC 5.3.1.28). Catalysed by D-sedoheptulose 7-phosphate isomerase: N234_19990.
2. D-glycero-alpha-D-manno-Heptose 7-phosphate <=> D-glycero-alpha-D-manno-Heptose 1,7-bisphosphate. Reaction R09770. No gene is listed for this step.
3. D-glycero-alpha-D-manno-Heptose 1,7-bisphosphate <=> D-glycero-alpha-D-manno-Heptose 1-phosphate. D-glycero-alpha-D-manno-Heptose 1,7-bisphosphate + H2O <=> D-glycero-alpha-D-manno-Heptose 1-phosphate + Orthophosphate (R09771, EC 3.1.3.83). Catalysed by D-glycero-D-manno-heptose 1,7-bisphosphate phosphatase: N234_02515.

The pathway described above: Metabolic pathways - Ralstonia pickettii DTP0602
KEGG pathway rpj01100
